modelPP_SOD (edkerk/pcSecYeastSpecies): Reactions with no subsystem (part 2 of 128)
Organism: Komagataella phaffii GS115
18082 reactions and 849 genes.

195. DNA composition (mmol/g) - polymerization (DNA_no_4_fwd)
   0.9565 dAMP + 0.9565 dTMP + 0.6674 dCMP + 0.6674 dGMP → DNA  (cytoplasm)
   Genes: PAS_chr4_0323

196. cytidylate kinase (dCMP) (CYTK2_no_1_fwd)
   ATP + dCMP → ADP + dCDP  (cytoplasm)
   Genes: PAS_chr2-1_0543

197. nucleoside-diphosphate kinase (ATP:dCDP) (NDPK7_no_1_fwd)
   ATP + dCDP → ADP + dCTP  (cytoplasm)
   Genes: PAS_chr2-2_0059

198. dCTP deaminase (DCTPD_no_1_fwd)
   H2O + H+ + dCTP → Ammonium + dUTP  (cytoplasm)
   Genes: PAS_chr1-1_0163

199. dUTP diphosphatase (DUTPDP_no_1_fwd)
   H2O + dUTP → Diphosphate + H+ + dUMP  (cytoplasm)
   Genes: PAS_chr3_1255

200. dCMP deaminase (DCMPDA_no_1_rvs)
   Ammonium + dUMP → H2O + H+ + dCMP  (cytoplasm)
   Genes: PAS_chr1-1_0163

201. dCMP deaminase (DCMPDA_no_1_fwd)
   H2O + H+ + dCMP → Ammonium + dUMP  (cytoplasm)
   Genes: PAS_chr1-1_0163

202. thymidylate synthase (TMDS_no_1_fwd)
   5,10-Methylenetetrahydrofolate + dUMP → 7,8-Dihydrofolate + dTMP  (cytoplasm)
   Genes: PAS_chr3_0996

203. dTMP kinase (DTMPK_no_1_fwd)
   ATP + dTMP → ADP + dTDP  (cytoplasm)
   Genes: PAS_chr3_0262

204. nucleoside-diphosphatase (dTDP) (NDP12_no_1_fwd)
   H2O + dTDP → H+ + Phosphate + dTMP  (cytoplasm)
   Genes: PAS_chr1-1_0063

205. dTMP kinase (DTMPK_no_1_rvs)
   ADP + dTDP → ATP + dTMP  (cytoplasm)
   Genes: PAS_chr3_0262

206. nucleoside-diphosphate kinase (ATP:dTDP) (NDPK4_no_1_fwd)
   ATP + dTDP → ADP + dTTP  (cytoplasm)
   Genes: PAS_chr2-2_0059

207. nucleoside-triphosphatase (dTTP) (NTP9_no_1_fwd)
   H2O + dTTP → H+ + Phosphate + dTDP  (cytoplasm)
   Genes: PAS_chr1-1_0063

208. nucleoside-diphosphate kinase (ATP:dTDP) (NDPK4_no_1_rvs)
   ADP + dTTP → ATP + dTDP  (cytoplasm)
   Genes: PAS_chr2-2_0059

209. uridylate kinase (dUMP) (URIDK2r_no_1_fwd)
   ATP + dUMP → ADP + dUDP  (cytoplasm)
   Genes: PAS_chr3_0262

210. nucleoside-diphosphate kinase (ATP:dUDP) (NDPK6_no_1_fwd)
   ATP + dUDP → ADP + dUTP  (cytoplasm)
   Genes: PAS_chr2-2_0059

211. dUTP diphosphatase (DUTPDP_no_2_fwd)
   H2O + dUTP → Diphosphate + H+ + dUMP  (cytoplasm)
   Genes: PAS_chr2-1_0478

212. uridylate kinase (dUMP) (URIDK2r_no_2_fwd)
   ATP + dUMP → ADP + dUDP  (cytoplasm)
   Genes: PAS_chr2-1_0543

213. uridylate kinase (dUMP) (URIDK2r_no_1_rvs)
   ADP + dUDP → ATP + dUMP  (cytoplasm)
   Genes: PAS_chr3_0262

214. uridylate kinase (dUMP) (URIDK2r_no_2_rvs)
   ADP + dUDP → ATP + dUMP  (cytoplasm)
   Genes: PAS_chr2-1_0543

215. nucleoside-diphosphate kinase (ATP:dUDP) (NDPK6_no_1_rvs)
   ADP + dUTP → ATP + dUDP  (cytoplasm)
   Genes: PAS_chr2-2_0059

216. nucleoside-diphosphate kinase (ATP:dCDP) (NDPK7_no_1_rvs)
   ADP + dCTP → ATP + dCDP  (cytoplasm)
   Genes: PAS_chr2-2_0059

217. thioredoxin reductase (NADPH) (TRDR_no_1_fwd)
   H+ + NADPH + Oxidized thioredoxin → NADP + Reduced thioredoxin  (cytoplasm)
   Genes: PAS_chr2-2_0480

218. ribonucleoside-triphosphate reductase (ATP) (RNTR1_no_1_fwd)
   ATP + Reduced thioredoxin → H2O + dATP + Oxidized thioredoxin  (cytoplasm)
   Genes: PAS_chr4_0284

219. guanylate kinase (GMP:dATP) (GK2_no_1_fwd)
   GMP + dATP → GDP + dADP  (cytoplasm)
   Genes: PAS_chr2-2_0219

220. guanylate kinase (GMP:dATP) (GK2_no_1_rvs)
   GDP + dADP → GMP + dATP  (cytoplasm)
   Genes: PAS_chr2-2_0219

221. nucleoside-diphosphate kinase (ATP:dADP) (NDPK8_no_1_rvs)
   ADP + dATP → ATP + dADP  (cytoplasm)
   Genes: PAS_chr2-2_0059

222. deoxyadenylate kinase (DADK_no_1_rvs)
   ADP + dADP → ATP + dAMP  (cytoplasm)
   Genes: PAS_chr3_0257

223. deoxyadenylate kinase (DADK_no_1_fwd)
   ATP + dAMP → ADP + dADP  (cytoplasm)
   Genes: PAS_chr3_0257

224. nucleoside-diphosphate kinase (ATP:dADP) (NDPK8_no_1_fwd)
   ATP + dADP → ADP + dATP  (cytoplasm)
   Genes: PAS_chr2-2_0059

225. guanylate kinase (GMP:ATP) (GK1_no_1_fwd)
   ATP + GMP → ADP + GDP  (cytoplasm)
   Genes: PAS_chr2-2_0219

226. thioredoxin reductase (NADPH) (TRDR_no_2_fwd)
   H+ + NADPH + Oxidized thioredoxin → NADP + Reduced thioredoxin  (cytoplasm)
   Genes: PAS_chr4_0284

227. ribonucleoside-triphosphate reductase (GTP) (RNTR2_no_1_fwd)
   GTP + Reduced thioredoxin → H2O + dGTP + Oxidized thioredoxin  (cytoplasm)
   Genes: PAS_chr4_0284

228. nucleoside-triphosphatase (dGTP) (NTP4_no_1_fwd)
   H2O + dGTP → H+ + Phosphate + dGDP  (cytoplasm)
   Genes: PAS_chr1-1_0063

229. deoxyguanylate kinase (dGMP:ATP) (DGK1_no_1_rvs)
   ADP + dGDP → ATP + dGMP  (cytoplasm)
   Genes: PAS_chr2-2_0219

230. deoxyguanylate kinase (dGMP:ATP) (DGK1_no_1_fwd)
   ATP + dGMP → ADP + dGDP  (cytoplasm)
   Genes: PAS_chr2-2_0219

231. nucleoside-diphosphate kinase (ATP:dGDP) (NDPK5_no_1_fwd)
   ATP + dGDP → ADP + dGTP  (cytoplasm)
   Genes: PAS_chr2-2_0059

232. Nucleoside triphosphate pyrophosphorylase (dgtp) (NTPP1_no_1_fwd)
   H2O + dGTP → Diphosphate + H+ + dGMP  (cytoplasm)
   Genes: PAS_chr3_1255

233. nucleoside-diphosphate kinase (ATP:dGDP) (NDPK5_no_1_rvs)
   ADP + dGTP → ATP + dGDP  (cytoplasm)
   Genes: PAS_chr2-2_0059

234. nucleoside-diphosphate kinase (ATP:dGDP) (NDPK5_no_2_fwd)
   ATP + dGDP → ADP + dGTP  (cytoplasm)
   Genes: PAS_chr2-1_0769

235. nucleoside-diphosphate kinase (ATP:dGDP) (NDPK5_no_2_rvs)
   ADP + dGTP → ATP + dGDP  (cytoplasm)
   Genes: PAS_chr2-1_0769

236. ribonucleoside-triphosphate reductase (CTP) (RNTR3_no_1_fwd)
   CTP + Reduced thioredoxin → H2O + Oxidized thioredoxin + dCTP  (cytoplasm)
   Genes: PAS_chr4_0284

237. ribonucleoside-triphosphate reductase (UTP) (RNTR4_no_1_fwd)
   UTP + Reduced thioredoxin → H2O + Oxidized thioredoxin + dUTP  (cytoplasm)
   Genes: PAS_chr4_0284

238. hydrogen peroxide reductase (thioredoxin) (THIORDXi_no_1_fwd)
   H2O2 + Reduced thioredoxin → 2 H2O + Oxidized thioredoxin  (cytoplasm)
   Genes: PAS_chr2-2_0220

239. hydrogen peroxide reductase (thioredoxin) (THIORDXi_no_2_fwd)
   H2O2 + Reduced thioredoxin → 2 H2O + Oxidized thioredoxin  (cytoplasm)
   Genes: PAS_chr4_0284

240. phosphoadenylyl-sulfate reductase (thioredoxin) (PAPSR_no_1_fwd)
   3'-Phosphoadenylyl sulfate + Reduced thioredoxin → 2 H+ + Adenosine 3',5'-bisphosphate + Sulfite + Oxidized thioredoxin  (cytoplasm)
   Genes: PAS_chr4_0284

241. 3',5'-bisphosphate nucleotidase (BPNT_no_1_fwd)
   H2O + Adenosine 3',5'-bisphosphate → Phosphate + AMP  (cytoplasm)
   Genes: PAS_chr2-1_0547

242. Hydrogen-sulfide:ferredoxin oxidoreductase (SO3FDXRD)
   8 H+ + 6 Reduced ferredoxin + Sulfite → 3 H2O + 6 Oxidized ferredoxin + Hydrogen sulfide  (cytoplasm)

243. frdo (FRDO_no_1_rvs)
   2 Oxidized ferredoxin + NADPH → H+ + 2 Reduced ferredoxin + NADP  (cytoplasm)
   Genes: PAS_chr3_0058

244. frdo (FRDO_no_1_fwd)
   H+ + 2 Reduced ferredoxin + NADP → 2 Oxidized ferredoxin + NADPH  (cytoplasm)
   Genes: PAS_chr3_0058

245. L-glutamate:ferredoxin oxidoreductase (transaminating) (GLNFRDOX_no_1_fwd)
   2 H+ + 2-Oxoglutarate + L-Glutamine + 2 Reduced ferredoxin → 2 L-Glutamate + 2 Oxidized ferredoxin  (cytoplasm)
   Genes: PAS_chr3_1024

246. histidinol-phosphate transaminase (HSTPT_no_1_fwd)
   L-Glutamate + 3-(Imidazol-4-yl)-2-oxopropyl phosphate → 2-Oxoglutarate + L-Histidinol phosphate  (cytoplasm)
   Genes: PAS_chr2-1_0684

247. 4-Trimethylammoniobutanoate,2-oxoglutarate:oxygen oxidoreductase (3-hydroxylating) (BBHOX_no_1_fwd)
   2-Oxoglutarate + Oxygen + 4-Trimethylammoniobutanoate → CO2 + Succinate + Carnitine  (cytoplasm)
   Genes: PAS_chr1-1_0127

248. carnitine O-acetyltransferase (CSNATr_no_1_fwd)
   Acetyl-CoA + Carnitine → CoA + O-Acetylcarnitine  (cytoplasm)
   Genes: PAS_chr1-4_0074

249. carnitine O-acetyltransferase (CSNATr_no_1_rvs)
   CoA + O-Acetylcarnitine → Acetyl-CoA + Carnitine  (cytoplasm)
   Genes: PAS_chr1-4_0074

250. acetyl-CoA carboxylase, reversible reaction (ACCOACr_no_1_fwd)
   ATP + Acetyl-CoA + Bicarbonate → H+ + Phosphate + ADP + Malonyl-CoA  (cytoplasm)
   Genes: PAS_chr1-4_0249

251. acetyl-CoA carboxylase, reversible reaction (ACCOACr_no_1_rvs)
   H+ + Phosphate + ADP + Malonyl-CoA → ATP + Acetyl-CoA + Bicarbonate  (cytoplasm)
   Genes: PAS_chr1-4_0249

252. N-acetylglucosamine-6-phosphate synthase (ACGAM6PS_no_1_fwd)
   Acetyl-CoA + D-Glucosamine 6-phosphate → H+ + CoA + N-Acetyl-D-glucosamine 6-phosphate  (cytoplasm)
   Genes: PAS_chr4_0060

253. N-acetylglucosamine-6-phosphate synthase (ACGAM6PS_no_1_rvs)
   H+ + CoA + N-Acetyl-D-glucosamine 6-phosphate → Acetyl-CoA + D-Glucosamine 6-phosphate  (cytoplasm)
   Genes: PAS_chr4_0060

254. Acetyl-CoA ACP transacylase (ACOATA_no_1_fwd)
   Acetyl-CoA + acyl carrier protein → CoA + Acetyl-ACP  (cytoplasm)
   Genes: PAS_chr1-1_0008 and PAS_chr1-4_0295

255. Acetyl-CoA ACP transacylase (ACOATA_no_1_rvs)
   CoA + Acetyl-ACP → Acetyl-CoA + acyl carrier protein  (cytoplasm)
   Genes: PAS_chr1-1_0008 and PAS_chr1-4_0295

256. fatty-acyl-ACP hydrolase (FA120ACPH_no_1_rvs)
   H+ + acyl carrier protein + Dodecanoate → H2O + Dodecanoyl-ACP  (cytoplasm)
   Genes: PAS_chr1-1_0008 and PAS_chr1-4_0295

257. fatty-acyl-ACP hydrolase (FA120ACPH_no_1_fwd)
   H2O + Dodecanoyl-ACP → H+ + acyl carrier protein + Dodecanoate  (cytoplasm)
   Genes: PAS_chr1-1_0008 and PAS_chr1-4_0295

258. fatty-acyl-ACP hydrolase (FA140ACPH_no_1_rvs)
   H+ + acyl carrier protein + tetradecanoate → H2O + Myristoyl-ACP  (cytoplasm)
   Genes: PAS_chr1-1_0008 and PAS_chr1-4_0295

259. fatty-acyl-ACP hydrolase (FA140ACPH_no_1_fwd)
   H2O + Myristoyl-ACP → H+ + acyl carrier protein + tetradecanoate  (cytoplasm)
   Genes: PAS_chr1-1_0008 and PAS_chr1-4_0295

260. fatty-acyl-ACP hydrolase (FA160ACPH_no_1_rvs)
   H+ + Hexadecanoate + acyl carrier protein → H2O + Palmitoyl-ACP  (cytoplasm)
   Genes: PAS_chr1-1_0008 and PAS_chr1-4_0295

261. fatty-acyl-ACP hydrolase (FA160ACPH_no_1_fwd)
   H2O + Palmitoyl-ACP → H+ + Hexadecanoate + acyl carrier protein  (cytoplasm)
   Genes: PAS_chr1-1_0008 and PAS_chr1-4_0295

262. fatty-acyl-ACP hydrolase (FA180ACPH_no_1_rvs)
   H+ + octadecanoate + acyl carrier protein → H2O + Octadecanoyl-ACP  (cytoplasm)
   Genes: PAS_chr1-1_0008 and PAS_chr1-4_0295

263. fatty-acyl-ACP hydrolase (FA180ACPH_no_1_fwd)
   H2O + Octadecanoyl-ACP → H+ + octadecanoate + acyl carrier protein  (cytoplasm)
   Genes: PAS_chr1-1_0008 and PAS_chr1-4_0295

264. Malonyl-CoA-ACP transacylase (MCOATA_no_1_fwd)
   Malonyl-CoA + acyl carrier protein → CoA + Malonyl-[acyl-carrier protein]  (cytoplasm)
   Genes: PAS_chr1-1_0008 and PAS_chr1-4_0295

265. Malonyl-CoA-ACP transacylase (MCOATA_no_1_rvs)
   CoA + Malonyl-[acyl-carrier protein] → Malonyl-CoA + acyl carrier protein  (cytoplasm)
   Genes: PAS_chr1-1_0008 and PAS_chr1-4_0295

266. dodecanoyl-CoA:malonyl-CoA C-acyltransferase (FAE1_14_no_1_fwd)
   Malonyl-CoA + Dodecanoyl-CoA → CO2 + CoA + 3-Oxotetradecanoyl-CoA  (cytoplasm)
   Genes: PAS_chr3_0602

267. 3-tetradecanoyl-CoA reductase (FAE2_14_no_1_fwd)
   H+ + NADPH + 3-Oxotetradecanoyl-CoA → NADP + (S)-3-Hydroxytetradecanoyl-CoA  (cytoplasm)
   Genes: PAS_chr4_0368

268. 3-Hydroxytetradecanoyl-CoA dehydrogenase (FAE3_14_no_1_fwd)
   (S)-3-Hydroxytetradecanoyl-CoA → H2O + trans-Tetradec-2-enoyl-CoA  (cytoplasm)
   Genes: PAS_chr3_0222

269. (2E)-tetradecanoyl-CoA reductase (FAE4_14_no_1_fwd)
   H+ + NADPH + trans-Tetradec-2-enoyl-CoA → NADP + Tetradecanoyl-CoA  (cytoplasm)
   Genes: PAS_chr4_0780

270. Average fatty acyl-CoA (FAcoaRavge)
   0.136 Palmitoyl-CoA + 0.036 Stearoyl-CoA + 0.303 Octadecenoyl-CoA + 0.004 Tetradecanoyl-CoA + 0.004 Hexacosanoyl-CoA + 0.214 (9Z,12Z,15Z)-Octadecatrienoyl-CoA + 0.033 Hexadecenoyl-CoA + 0.271 Octadecynoyl-CoA ⇌ Average acyl-CoA  (cytoplasm)

271. acyl-CoA:1-acyl-sn-glycero-3-phosphoglycerol O-acyltransferase (AGPGAT)
   Average acyl-CoA + 1-Acyl-sn-glycero-3-phosphoglycerol ⇌ CoA + Phosphatidylglycerol, yeast-specific  (cytoplasm)

272. Phosphatidylglycerol cholinephosphohydrolase (PGH_no_1_fwd)
   H2O + Phosphatidylglycerol, yeast-specific → H+ + Glycerol 3-phosphate + 1,2-Diacylglycerol, yeast-specific  (cytoplasm)
   Genes: PAS_chr4_0700

273. Diglycerides and triglycerides composition (mmol/mmol) (GLYCERIDES)
   0.345 1,2-Diacylglycerol, yeast-specific + 0.655 triglyceride, yeast-specific → Average glyceride  (cytoplasm)

274. Lipid composition (mmol/g) (LIPIDS)
   0.2051 PHOSPHOLIPID + 0.4766 Sterols + 0.1167 Steryl Ester + 0.7272 Average glyceride + 0.0091 Sphingolipids → Lipids  (cytoplasm)

275. Lipid composition (mmol/g)- Glycerol (LIPIDS_glyc)
   0.2312 Phosphatidylcholine, yeast-specific + 0.0156 Phosphatidate, yeast-specific + 1.0022 Average fatty acid + 0.0619 phosphatidylserine, yeast-specific + 0.0564 phosphatidyl-1D-myo-inositol, yeast-specific + 0.1679 phosphatidylethanolamine, yeast-specific + 0.0199 Cardiolipin, yeast-specific + 0.4771 Sterols + 0.0874 Average glyceride + 0.0349 Sphingolipids → Lipids  (cytoplasm) Closed in the default model.

276. Lipid composition (mmol/g)- Methanol (LIPIDS_meoh)
   0.1909 Phosphatidylcholine, yeast-specific + 0.0043 Phosphatidate, yeast-specific + 1.6317 Average fatty acid + 0.0556 phosphatidylserine, yeast-specific + 0.0507 phosphatidyl-1D-myo-inositol, yeast-specific + 0.1329 phosphatidylethanolamine, yeast-specific + 0.0183 Cardiolipin, yeast-specific + 0.4026 Sterols + 4e-06 Average glyceride + 0.0349 Sphingolipids → Lipids  (cytoplasm) Closed in the default model.

277. Diacylglycerol acyl-hydrolase (DAGL_PP_no_1_fwd)
   H2O + 1,2-Diacylglycerol, yeast-specific → H+ + Average fatty acid + Monoacylglycerol  (cytoplasm)
   Genes: PAS_chr2-1_0279

278. Average fatty acid (FARavge)
   0.136 Hexadecanoate + 0.036 octadecanoate + 0.004 hexacosanoate + 0.004 tetradecanoate + 0.033 Hexadecenoate + 0.303 octadecenoate + 0.271 octadecadienoate + 0.214 (9Z,12Z,15Z)-Octadecatrienoic acid ⇌ Average fatty acid  (cytoplasm)

279. Monoacylglycerol hydrolase (MAGL_PP_no_1_fwd)
   H2O + Monoacylglycerol → H+ + Glycerol + Average fatty acid  (cytoplasm)
   Genes: PAS_chr2-1_0279

280. Glycerol dehydrogenase (NADP-dependent) (GLYCDy_no_1_fwd)
   NADP + Glycerol → H+ + NADPH + Dihydroxyacetone  (cytoplasm)
   Genes: PAS_chr1-1_0360

281. Dihydroxyacetone kinase (DHAK_no_1_fwd)
   ATP + Dihydroxyacetone → H+ + ADP + Dihydroxyacetone phosphate  (cytoplasm)
   Genes: PAS_chr3_0841

282. D-Fructose 1-phosphate D-glyceraldehyde-3-phosphate-lyase (FBA2_no_1_rvs)
   Dihydroxyacetone phosphate + D-Glyceraldehyde → D-Fructose 1-phosphate  (cytoplasm)
   Genes: PAS_chr1-1_0072

283. D-Fructose 1-phosphate D-glyceraldehyde-3-phosphate-lyase (FBA2_no_1_fwd)
   D-Fructose 1-phosphate → Dihydroxyacetone phosphate + D-Glyceraldehyde  (cytoplasm)
   Genes: PAS_chr1-1_0072

284. Sedoheptulose 1,7-bisphosphate D-glyceraldehyde-3-phosphate-lyase (FBA3_no_1_rvs)
   Dihydroxyacetone phosphate + D-Erythrose 4-phosphate → Sedoheptulose 1,7-bisphosphate  (cytoplasm)
   Genes: PAS_chr1-1_0072

285. Sedoheptulose 1,7-bisphosphate D-glyceraldehyde-3-phosphate-lyase (FBA3_no_1_fwd)
   Sedoheptulose 1,7-bisphosphate → Dihydroxyacetone phosphate + D-Erythrose 4-phosphate  (cytoplasm)
   Genes: PAS_chr1-1_0072

286. alkaline phosphatase (ALKP_no_1_fwd)
   H2O + Dihydroxyacetone phosphate → Phosphate + Dihydroxyacetone  (cytoplasm)
   Genes: PAS_chr2-2_0034

287. fructose-bisphosphate aldolase (FBA_no_1_rvs)
   Dihydroxyacetone phosphate + Glyceraldehyde 3-phosphate → D-Fructose 1,6-bisphosphate  (cytoplasm)
   Genes: PAS_chr1-1_0072

288. fructose-bisphosphate aldolase (FBA_no_1_fwd)
   D-Fructose 1,6-bisphosphate → Dihydroxyacetone phosphate + Glyceraldehyde 3-phosphate  (cytoplasm)
   Genes: PAS_chr1-1_0072

289. fructose-bisphosphate aldolase (FBA_no_2_rvs)
   Dihydroxyacetone phosphate + Glyceraldehyde 3-phosphate → D-Fructose 1,6-bisphosphate  (cytoplasm)
   Genes: PAS_chr1-1_0319

290. fructose-bisphosphate aldolase (FBA_no_2_fwd)
   D-Fructose 1,6-bisphosphate → Dihydroxyacetone phosphate + Glyceraldehyde 3-phosphate  (cytoplasm)
   Genes: PAS_chr1-1_0319

291. glycerol-3-phosphate dehydrogenase (NAD) (G3PD1ir_no_1_fwd)
   H+ + NADH + Dihydroxyacetone phosphate → NAD+ + Glycerol 3-phosphate  (cytoplasm)
   Genes: PAS_chr2-2_0111

292. 1-acyl-sn-glycero-3-phosphoglycerol O-acyltransferase (AGPGS)
   Glycerol 3-phosphate + 1-Acyl-sn-glycerol 3-phosphate → Phosphate + 1-Acyl-sn-glycero-3-phosphoglycerol  (cytoplasm) Closed in the default model.

293. glycerol-3-phosphatase (G3PT_no_1_fwd)
   H2O + Glycerol 3-phosphate → Phosphate + Glycerol  (cytoplasm)
   Genes: PAS_chr2-1_0016

294. glycerol kinase (GLYK_no_1_fwd)
   ATP + Glycerol → H+ + ADP + Glycerol 3-phosphate  (cytoplasm)
   Genes: PAS_chr4_0783

295. glycerol 3-phosphate acyltransferase (glycerol 3-phosphate), yeast-specific (GAT1_PP_no_1_fwd)
   Glycerol 3-phosphate + Average acyl-CoA → CoA + 1-Acyl-sn-glycerol 3-phosphate  (cytoplasm)
   Genes: PAS_chr1-3_0081

296. triacylglycerol acylhydrolase (AGL_PP_no_1_fwd)
   H2O + 1-Acyl-sn-glycerol 3-phosphate → H+ + Glycerol 3-phosphate + Average fatty acid  (cytoplasm)
   Genes: PAS_chr2-1_0279

297. glycerol 3-phosphate acyltransferase (glycerol 3-phosphate), yeast-specific (GAT1_PP_no_2_fwd)
   Glycerol 3-phosphate + Average acyl-CoA → CoA + 1-Acyl-sn-glycerol 3-phosphate  (cytoplasm)
   Genes: PAS_chr3_0073

298. triacylglycerol acylhydrolase (AGL_PP_no_2_fwd)
   H2O + 1-Acyl-sn-glycerol 3-phosphate → H+ + Glycerol 3-phosphate + Average fatty acid  (cytoplasm)
   Genes: PAS_chr2-1_0794

299. 1-Acyl-glycerol-3-phosphate acyltransferase, yeast-specific (AGAT_PP_no_1_fwd)
   Average acyl-CoA + 1-Acyl-sn-glycerol 3-phosphate → CoA + Phosphatidate, yeast-specific  (cytoplasm)
   Genes: PAS_chr1-3_0156

300. phosphatidate kinase, yeast-specific (PAK_PP)
   ATP + Phosphatidate, yeast-specific → ADP + diacylglycerol pyrophosphate, yeast-specific  (cytoplasm)

301. lipid phosphate phosphatase, yeast-specific (LPP_PP_no_1_fwd)
   H2O + diacylglycerol pyrophosphate, yeast-specific → H+ + Phosphate + Phosphatidate, yeast-specific  (cytoplasm)
   Genes: PAS_chr1-1_0498

302. Phospholipid composition (mmol/mmol) (PHOSPHOLIPIDS)
   0.5066 Phosphatidylcholine, yeast-specific + 0.0246 Phosphatidate, yeast-specific + 0.0645 phosphatidylserine, yeast-specific + 0.0617 phosphatidyl-1D-myo-inositol, yeast-specific + 0.3287 phosphatidylethanolamine, yeast-specific + 0.0138 Cardiolipin, yeast-specific → PHOSPHOLIPID  (cytoplasm)

303. triacylglycerol acylhydrolase (PAL_PP_no_1_fwd)
   H2O + Phosphatidate, yeast-specific → H+ + 1-Acyl-sn-glycerol 3-phosphate + Average fatty acid  (cytoplasm)
   Genes: PAS_chr2-1_0279

304. 1-Acyl-glycerol-3-phosphate acyltransferase, yeast-specific (AGAT_PP_no_2_fwd)
   Average acyl-CoA + 1-Acyl-sn-glycerol 3-phosphate → CoA + Phosphatidate, yeast-specific  (cytoplasm)
   Genes: PAS_chr3_0271

305. triacylglycerol acylhydrolase (PAL_PP_no_2_fwd)
   H2O + Phosphatidate, yeast-specific → H+ + 1-Acyl-sn-glycerol 3-phosphate + Average fatty acid  (cytoplasm)
   Genes: PAS_chr2-1_0794

306. diacylglycerol pyrophosphate phosphatase, yeast-specific (DAGPYP_PP_no_1_fwd)
   H2O + Phosphatidate, yeast-specific → Phosphate + 1,2-Diacylglycerol, yeast-specific  (cytoplasm)
   Genes: PAS_chr1-1_0498

307. Diacylglycerol acyl-hydrolase (DAGL_PP_no_2_fwd)
   H2O + 1,2-Diacylglycerol, yeast-specific → H+ + Average fatty acid + Monoacylglycerol  (cytoplasm)
   Genes: PAS_chr2-1_0794

308. Monoacylglycerol hydrolase (MAGL_PP_no_2_fwd)
   H2O + Monoacylglycerol → H+ + Glycerol + Average fatty acid  (cytoplasm)
   Genes: PAS_chr2-1_0794

309. phosphatidylcholine-diacylglycerol acyltransferase (PCDAGAT_no_1_fwd)
   Phosphatidylcholine, yeast-specific + 1,2-Diacylglycerol, yeast-specific → 1-Acyl-sn-glycerol-3-phosphocholine, yeast-specific + triglyceride, yeast-specific  (cytoplasm)
   Genes: PAS_chr2-1_0878

310. lysophospholipase (LPASE_no_1_fwd)
   H2O + 1-Acyl-sn-glycerol-3-phosphocholine, yeast-specific → H+ + sn-glycero-3-Phosphocholine + Average fatty acid  (cytoplasm)
   Genes: PAS_chr1-1_0009

311. Glycerophosphodiester phosphodiesterase (Glycerophosphocholine) (GPDDA1_no_1_fwd)
   H2O + sn-glycero-3-Phosphocholine → H+ + Glycerol 3-phosphate + Choline  (cytoplasm)
   Genes: PAS_chr2-2_0314

312. Choline kinase (CHOLK_no_1_fwd)
   ATP + Choline → H+ + ADP + Choline phosphate  (cytoplasm)
   Genes: PAS_chr1-4_0390

313. choline phosphate cytididyltransferase (CHLPCTD_no_1_fwd)
   H+ + CTP + Choline phosphate → Diphosphate + CDP-choline  (cytoplasm)
   Genes: PAS_chr2-2_0401

314. diacylglycerol cholinephosphotransferase, yeast-specific (DAGCPT_PP_no_1_fwd)
   1,2-Diacylglycerol, yeast-specific + CDP-choline → H+ + CMP + Phosphatidylcholine, yeast-specific  (cytoplasm)
   Genes: PAS_chr2-2_0357

315. phospholipase A2 (pla2_2_no_1_fwd)
   H2O + Phosphatidylcholine, yeast-specific → H+ + Average fatty acid + 1-Acyl-sn-glycerol-3-phosphocholine, yeast-specific  (cytoplasm)
   Genes: PAS_chr4_0153

316. lysophospholipase (LPASE_no_2_fwd)
   H2O + 1-Acyl-sn-glycerol-3-phosphocholine, yeast-specific → H+ + sn-glycero-3-Phosphocholine + Average fatty acid  (cytoplasm)
   Genes: PAS_chr4_0153

317. Glycerophosphodiester phosphodiesterase (Glycerophosphocholine) (GPDDA1_no_2_fwd)
   H2O + sn-glycero-3-Phosphocholine → H+ + Glycerol 3-phosphate + Choline  (cytoplasm)
   Genes: PAS_chr3_0305

318. Lyso-phosphatidylcholine acyltransferase acyltransferase, yeast-specific (LPCAT_PP_no_1_fwd)
   Average acyl-CoA + 1-Acyl-sn-glycerol-3-phosphocholine, yeast-specific → CoA + Phosphatidylcholine, yeast-specific  (cytoplasm)
   Genes: PAS_chr3_0271

319. phospholipase A2 (pla2_2_no_2_fwd)
   H2O + Phosphatidylcholine, yeast-specific → H+ + Average fatty acid + 1-Acyl-sn-glycerol-3-phosphocholine, yeast-specific  (cytoplasm)
   Genes: PAS_chr2-1_0466

320. pyruvate carboxylase (PCH_no_1_fwd)
   H2O + Phosphatidylcholine, yeast-specific → H+ + Choline phosphate + 1,2-Diacylglycerol, yeast-specific  (cytoplasm)
   Genes: PAS_chr4_0700

321. S-adenosyl-L-methionine:1,2-diacyl-sn-glycerol 3-amino-3-carboxypropyltransferase (DAHSS_no_1_fwd)
   S-Adenosyl-L-methionine + 1,2-Diacylglycerol, yeast-specific → H+ + 5-Methylthioadenosine + Diacylglycerylhomoserine  (cytoplasm)
   Genes: PAS_chr2-2_0286

322. 5'-methylthioadenosine phosphorylase (MTAP_no_1_fwd)
   Phosphate + 5-Methylthioadenosine → Adenine + 5-Methylthio-5-deoxy-D-ribose 1-phosphate  (cytoplasm)
   Genes: AT250_GQ_6803809

323. 5-methylthioribose-1-phosphate isomerase (MTRI_no_1_fwd)
   5-Methylthio-5-deoxy-D-ribose 1-phosphate → 5-Methylthio-5-deoxy-D-ribulose 1-phosphate  (cytoplasm)
   Genes: PAS_chr1-4_0545

324. 5-Methylthio-5-deoxy-D-ribulose 1-phosphate dehydratase (MDRPD_no_1_fwd)
   5-Methylthio-5-deoxy-D-ribulose 1-phosphate → H2O + 2,3-diketo-5-methylthio-1-phosphopentane  (cytoplasm)
   Genes: PAS_chr4_0280

325. 5-(methylthio)-2,3-dioxopentyl-phosphate phosphohydrolase (isomerizing) (DKMPPDa_no_1_fwd)
   H2O + 2,3-diketo-5-methylthio-1-phosphopentane → H+ + Phosphate + 1,2-Dihydroxy-5-(methylthio)pent-1-en-3-one  (cytoplasm)
   Genes: PAS_chr2-2_0446

326. 1,2-dihydroxy-5-(methylthio)pent-1-en-3-one:oxygen oxidoreductase (DKMPPDb_no_1_fwd)
   Oxygen + 1,2-Dihydroxy-5-(methylthio)pent-1-en-3-one → H+ + Formate + 2-keto-4-methylthiobutyrate  (cytoplasm)
   Genes: PAS_chr2-1_0422

327. 2-keto-4-methylthiobutyrate transamination (UNK3_no_1_fwd)
   L-Glutamate + 2-keto-4-methylthiobutyrate → 2-Oxoglutarate + L-Methionine  (cytoplasm)
   Genes: PAS_chr1-4_0608

328. 4-Trimethylammoniobutanoate,2-oxoglutarate:oxygen oxidoreductase (3-hydroxylating) (BBHOX_no_2_fwd)
   2-Oxoglutarate + Oxygen + 4-Trimethylammoniobutanoate → CO2 + Succinate + Carnitine  (cytoplasm)
   Genes: PAS_chr1-4_0675

329. carnitine O-acetyltransferase (CSNATr_no_2_fwd)
   Acetyl-CoA + Carnitine → CoA + O-Acetylcarnitine  (cytoplasm)
   Genes: PAS_chr3_0761

330. carnitine O-acetyltransferase (CSNATr_no_2_rvs)
   CoA + O-Acetylcarnitine → Acetyl-CoA + Carnitine  (cytoplasm)
   Genes: PAS_chr3_0761

331. homoserine O-trans-acetylase (HSERTA_no_1_fwd)
   Acetyl-CoA + L-Homoserine → CoA + O-Acetyl-L-homoserine  (cytoplasm)
   Genes: PAS_chr4_0865

332. O-acetylhomoserine (thiol)-lyase (AHSERL_no_1_fwd)
   O-Acetyl-L-homoserine + Methanethiol → H+ + L-Methionine + Acetate  (cytoplasm)
   Genes: PAS_chr4_0330

333. methionine adenosyltransferase (METAT_no_1_fwd)
   H2O + ATP + L-Methionine → Diphosphate + Phosphate + S-Adenosyl-L-methionine  (cytoplasm)
   Genes: PAS_chr3_0876

334. Ceramide C9 methylase (C16OH:2) (CER9MET16_no_1_fwd)
   S-Adenosyl-L-methionine + Ceramide-2' (Sphinganine:n-C16:2OH) → H+ + S-Adenosyl-L-homocysteine + Ceramide-2' (Sphinganine:n-C16OH:2:9-CH3)  (cytoplasm)
   Genes: PAS_chr4_0465

335. S-Adenosyl-L-methionine:tRNA guanine N2-methyltransferase (TRNAGUAMETc_no_1_rvs)
   S-Adenosyl-L-homocysteine + tRNA containing N2-methylguanine → S-Adenosyl-L-methionine + tRNA guanine  (cytoplasm)
   Genes: PAS_chr2-1_0090

336. Ceramide C9 methylase (C18OH:2) (CER9MET18_no_1_fwd)
   S-Adenosyl-L-methionine + Ceramide-2' (Sphinganine:n-C18:2OH) → H+ + S-Adenosyl-L-homocysteine + Ceramide-2' (Sphinganine:n-C18OH:2:9-CH3)  (cytoplasm)
   Genes: PAS_chr4_0465

337. adenosylhomocysteinase (AHCi_no_1_fwd)
   H2O + S-Adenosyl-L-homocysteine → Adenosine + L-Homocysteine  (cytoplasm)
   Genes: PAS_chr3_0890

338. adenosine kinase (ADNK1_no_1_fwd)
   ATP + Adenosine → H+ + ADP + AMP  (cytoplasm)
   Genes: PAS_chr2-2_0162

339. purine-nucleoside phosphorylase (Adenosine) (PUNP1_no_1_fwd)
   Phosphate + Adenosine → Adenine + alpha-D-Ribose 1-phosphate  (cytoplasm)
   Genes: PAS_chr1-1_0132

340. adenine phosphoribosyltransferase (ADPT_no_1_fwd)
   Adenine + 5-Phospho-alpha-D-ribose 1-diphosphate → Diphosphate + AMP  (cytoplasm)
   Genes: PAS_chr3_1138

341. purine-nucleoside phosphorylase (Adenosine) (PUNP1_no_1_rvs)
   Adenine + alpha-D-Ribose 1-phosphate → Phosphate + Adenosine  (cytoplasm)
   Genes: PAS_chr1-1_0132

342. purine-nucleoside phosphorylase (Deoxyadenosine) (PUNP2_no_1_rvs)
   Adenine + 2-Deoxy-D-ribose 1-phosphate → Phosphate + Deoxyadenosine  (cytoplasm)
   Genes: PAS_chr1-1_0132

343. purine-nucleoside phosphorylase (Deoxyadenosine) (PUNP2_no_1_fwd)
   Phosphate + Deoxyadenosine → Adenine + 2-Deoxy-D-ribose 1-phosphate  (cytoplasm)
   Genes: PAS_chr1-1_0132

344. thymidine phosphorylase (TMDPP_no_1_rvs)
   2-Deoxy-D-ribose 1-phosphate + Thymine → Phosphate + Thymidine  (cytoplasm)
   Genes: PAS_chr1-1_0132

345. thymidine phosphorylase (TMDPP_no_1_fwd)
   Phosphate + Thymidine → 2-Deoxy-D-ribose 1-phosphate + Thymine  (cytoplasm)
   Genes: PAS_chr1-1_0132

346. deoxyuridine phosphorylase (DURIPP_no_1_rvs)
   Uracil + 2-Deoxy-D-ribose 1-phosphate → Phosphate + Deoxyuridine  (cytoplasm)
   Genes: PAS_chr1-1_0132

347. deoxyuridine phosphorylase (DURIPP_no_1_fwd)
   Phosphate + Deoxyuridine → Uracil + 2-Deoxy-D-ribose 1-phosphate  (cytoplasm)
   Genes: PAS_chr1-1_0132

348. purine-nucleoside phosphorylase (Deoxyguanosine) (PUNP4_no_1_rvs)
   Guanine + 2-Deoxy-D-ribose 1-phosphate → Phosphate + Deoxyguanosine  (cytoplasm)
   Genes: PAS_chr1-1_0132

349. purine-nucleoside phosphorylase (Deoxyguanosine) (PUNP4_no_1_fwd)
   Phosphate + Deoxyguanosine → Guanine + 2-Deoxy-D-ribose 1-phosphate  (cytoplasm)
   Genes: PAS_chr1-1_0132

350. purine-nucleoside phosphorylase (Deoxyinosine) (PUNP6_no_1_rvs)
   Hypoxanthine + 2-Deoxy-D-ribose 1-phosphate → Phosphate + Deoxyinosine  (cytoplasm)
   Genes: PAS_chr1-1_0132

351. purine-nucleoside phosphorylase (Deoxyinosine) (PUNP6_no_1_fwd)
   Phosphate + Deoxyinosine → Hypoxanthine + 2-Deoxy-D-ribose 1-phosphate  (cytoplasm)
   Genes: PAS_chr1-1_0132

352. hypoxanthine dehydrogenase (HXAND_no_1_fwd)
   H2O + NAD+ + Hypoxanthine → H+ + NADH + Xanthine  (cytoplasm)
   Genes: PAS_chr2-2_0112

353. purine-nucleoside phosphorylase (Xanthosine) (PUNP7_no_1_rvs)
   alpha-D-Ribose 1-phosphate + Xanthine → Phosphate + Xanthosine  (cytoplasm)
   Genes: PAS_chr1-1_0132

354. purine-nucleoside phosphorylase (Xanthosine) (PUNP7_no_1_fwd)
   Phosphate + Xanthosine → alpha-D-Ribose 1-phosphate + Xanthine  (cytoplasm)
   Genes: PAS_chr1-1_0132

355. nucleotide phosphatase (NP1_no_1_rvs)
   H+ + alpha-D-Ribose 1-phosphate + Nicotinate → Phosphate + Nicotinate D-ribonucleoside  (cytoplasm)
   Genes: PAS_chr1-1_0132

356. NICRNS (NICRNS_no_1_fwd)
   ATP + Nicotinate D-ribonucleoside → H+ + ADP + Nicotinate D-ribonucleotide  (cytoplasm)
   Genes: PAS_chr4_0912

357. nicotinate-nucleotide adenylyltransferase (NNAT_no_1_fwd)
   H+ + ATP + Nicotinate D-ribonucleotide → Diphosphate + Deamino-NAD+  (cytoplasm)
   Genes: PAS_chr1-4_0181

358. NAD synthase (nh3) (NADS1_no_1_fwd)
   Ammonium + ATP + Deamino-NAD+ → Diphosphate + H+ + NAD+ + AMP  (cytoplasm)
   Genes: PAS_chr4_0233

359. nucleotide phosphatase (NP1_no_1_fwd)
   Phosphate + Nicotinate D-ribonucleoside → H+ + alpha-D-Ribose 1-phosphate + Nicotinate  (cytoplasm)
   Genes: PAS_chr1-1_0132

360. NAPRTase (NAPRT_no_1_fwd)
   H+ + 5-Phospho-alpha-D-ribose 1-diphosphate + Nicotinate → Diphosphate + Nicotinate D-ribonucleotide  (cytoplasm)
   Genes: PAS_chr2-1_0221

361. nicotinamidase, reversible (NNAMr_no_1_rvs)
   Ammonium + Nicotinate → H2O + Nicotinamide  (cytoplasm)
   Genes: PAS_chr3_0361

362. Nicotinamide N-methyltransferase (NNMT_no_1_fwd)
   Nicotinamide + S-Adenosyl-L-methionine → S-Adenosyl-L-homocysteine + 1-Methylnicotinamide  (cytoplasm)
   Genes: PAS_chr3_1002

363. nicotinamidase, reversible (NNAMr_no_1_fwd)
   H2O + Nicotinamide → Ammonium + Nicotinate  (cytoplasm)
   Genes: PAS_chr3_0361

364. phosphopentomutase (PPM_no_1_fwd)
   alpha-D-Ribose 1-phosphate → alpha-D-Ribose 5-phosphate  (cytoplasm)
   Genes: PAS_chr1-4_0264

365. yUMP synthetase (YUMPS_no_1_fwd)
   alpha-D-Ribose 5-phosphate + Uracil → H2O + Pseudouridine 5'-phosphate  (cytoplasm)
   Genes: PAS_chr1-4_0212

366. yUMP synthetase (YUMPS_no_1_rvs)
   H2O + Pseudouridine 5'-phosphate → alpha-D-Ribose 5-phosphate + Uracil  (cytoplasm)
   Genes: PAS_chr1-4_0212

367. yUMP synthetase (YUMPS_no_2_fwd)
   alpha-D-Ribose 5-phosphate + Uracil → H2O + Pseudouridine 5'-phosphate  (cytoplasm)
   Genes: PAS_chr1-3_0271

368. yUMP synthetase (YUMPS_no_2_rvs)
   H2O + Pseudouridine 5'-phosphate → alpha-D-Ribose 5-phosphate + Uracil  (cytoplasm)
   Genes: PAS_chr1-3_0271

369. yUMP synthetase (YUMPS_no_3_fwd)
   alpha-D-Ribose 5-phosphate + Uracil → H2O + Pseudouridine 5'-phosphate  (cytoplasm)
   Genes: PAS_chr2-1_0067

370. yUMP synthetase (YUMPS_no_3_rvs)
   H2O + Pseudouridine 5'-phosphate → alpha-D-Ribose 5-phosphate + Uracil  (cytoplasm)
   Genes: PAS_chr2-1_0067

371. thiazole phosphate synthesis (ribose 5-phosphate), yeast-specifc (THZPSN2_PP_no_1_fwd)
   H+ + alpha-D-Ribose 5-phosphate + Glycine + L-Cysteine + O-Acetyl-L-homoserine → 3 H2O + CO2 + Ammonium + Pyruvate + Acetate + 4-Aminobutanoate + 4-Methyl-5-(2-phosphoethyl)-thiazole  (cytoplasm)
   Genes: PAS_chr3_0648

372. pyruvate decarboxylase (acetoin-forming) (PYRDC2_no_1_fwd)
   H+ + Pyruvate + Acetaldehyde → CO2 + (R)-Acetoin  (cytoplasm)
   Genes: PAS_chr3_0188

373. (R,R)-butanediol dehydrogenase (BTDD_RR_no_1_rvs)
   H+ + NADH + (R)-Acetoin → NAD+ + BDOH  (cytoplasm)
   Genes: PAS_chr1-1_0490

374. (R,R)-butanediol dehydrogenase (BTDD_RR_no_1_fwd)
   NAD+ + BDOH → H+ + NADH + (R)-Acetoin  (cytoplasm)
   Genes: PAS_chr1-1_0490

375. Valine-pyruvate aminotransferase (VPAMT_no_1_fwd)
   Pyruvate + L-Valine → L-Alanine + 3-Methyl-2-oxobutanoate  (cytoplasm)
   Genes: PAS_chr1-4_0579

376. 3-Methyl-2-oxobutanoate decarboxylase (3MOBDC_no_1_fwd)
   H+ + 3-Methyl-2-oxobutanoate → CO2 + 2-methylpropanal  (cytoplasm)
   Genes: PAS_chr3_0188

377. aldehyde dehydrogenase (isobutyl alcohol, NAD) (ALCD23xi_no_1_fwd)
   H+ + NADH + 2-methylpropanal → NAD+ + Isobutyl alcohol  (cytoplasm)
   Genes: PAS_chr2-1_0472

378. aldehyde dehydrogenase (isobutyl alcohol, NAD) (ALCD23xi_no_2_fwd)
   H+ + NADH + 2-methylpropanal → NAD+ + Isobutyl alcohol  (cytoplasm)
   Genes: PAS_chr3_1028

379. aldehyde dehydrogenase (isobutyl alcohol, NADP) (ALCD23yi_no_1_fwd)
   H+ + NADPH + 2-methylpropanal → NADP + Isobutyl alcohol  (cytoplasm)
   Genes: PAS_chr4_0576

380. Valine-pyruvate aminotransferase (VPAMT_no_1_rvs)
   L-Alanine + 3-Methyl-2-oxobutanoate → Pyruvate + L-Valine  (cytoplasm)
   Genes: PAS_chr1-4_0579

381. pyruvate carboxylase (PC_no_1_fwd)
   ATP + Pyruvate + Bicarbonate → H+ + Phosphate + ADP + Oxaloacetate  (cytoplasm)
   Genes: PAS_chr2-2_0024

382. phosphoenolpyruvate carboxykinase (PPCK_no_1_fwd)
   ATP + Oxaloacetate → CO2 + ADP + Phosphoenolpyruvate  (cytoplasm)
   Genes: PAS_FragB_0061

383. 3-deoxy-D-arabino-heptulosonate 7-phosphate synthetase (DDPA_no_1_fwd)
   H2O + Phosphoenolpyruvate + D-Erythrose 4-phosphate → Phosphate + 2-Dehydro-3-deoxy-D-arabino-heptonate 7-phosphate  (cytoplasm)
   Genes: PAS_chr1-4_0218

384. 3-dehydroquinate synthase (DHQS_no_1_fwd)
   2-Dehydro-3-deoxy-D-arabino-heptonate 7-phosphate → Phosphate + 3-Dehydroquinate  (cytoplasm)
   Genes: PAS_chr3_0506

385. 3-dehydroquinate dehydratase, irreversible (DHQTi_no_1_fwd)
   3-Dehydroquinate → H2O + 3-Dehydroshikimate  (cytoplasm)
   Genes: PAS_chr3_0506

386. shikimate dehydrogenase (SHK3D_no_1_fwd)
   H+ + NADPH + 3-Dehydroshikimate → NADP + Shikimate  (cytoplasm)
   Genes: PAS_chr3_0506

387. shikimate kinase (SHKK_no_1_fwd)
   ATP + Shikimate → H+ + ADP + Shikimate 5-phosphate  (cytoplasm)
   Genes: PAS_chr3_0506

388. 3-phosphoshikimate 1-carboxyvinyltransferase, irreversible (PSCVTi_no_1_fwd)
   Phosphoenolpyruvate + Shikimate 5-phosphate → Phosphate + 5-O-(1-Carboxyvinyl)-3-phosphoshikimate  (cytoplasm)
   Genes: PAS_chr3_0506

389. chorismate synthase (CHORS_no_1_fwd)
   5-O-(1-Carboxyvinyl)-3-phosphoshikimate → Phosphate + chorismate  (cytoplasm)
   Genes: PAS_chr2-1_0637

390. 4-amino-4-deoxychorismate synthase (ADCS_no_1_fwd)
   L-Glutamine + chorismate → L-Glutamate + 4-amino-4-deoxychorismate  (cytoplasm)
   Genes: PAS_chr2-2_0075

391. 4-aminobenzoate synthase (ADCL_no_1_fwd)
   4-amino-4-deoxychorismate → H+ + Pyruvate + 4-Aminobenzoate  (cytoplasm)
   Genes: PAS_chr4_0940

392. dihydropteroate synthase (DHPS_no_1_fwd)
   2-Amino-4-hydroxy-6-hydroxymethyl-7,8-dihydropteridine + 4-Aminobenzoate → H2O + Dihydropteroate  (cytoplasm)
   Genes: PAS_chr2-2_0302

393. dihydropteroate synthase (FOLD3_no_1_fwd)
   4-Aminobenzoate + 2-Amino-4-hydroxy-6-hydroxymethyl-7,8-dihydropteridine diphosphate → Diphosphate + Dihydropteroate  (cytoplasm)
   Genes: PAS_chr2-2_0302

394. pyruvate decarboxylase (PYRDC_no_1_fwd)
   H+ + Pyruvate → CO2 + Acetaldehyde  (cytoplasm)
   Genes: PAS_chr3_0188

395. aldehyde dehydrogenase (acetaldehyde, NADP) (ALDD2y_no_1_fwd)
   H2O + NADP + Acetaldehyde → 2 H+ + NADPH + Acetate  (cytoplasm)
   Genes: PAS_chr2-1_0506

396. aldehyde dehydrogenase (acetaldehyde, NADP) (ALDD2y_no_2_fwd)
   H2O + NADP + Acetaldehyde → 2 H+ + NADPH + Acetate  (cytoplasm)
   Genes: PAS_chr3_0987

397. aldehyde dehydrogenase (acetaldehyde, NADP) (ALDD2y_no_3_fwd)
   H2O + NADP + Acetaldehyde → 2 H+ + NADPH + Acetate  (cytoplasm)
   Genes: PAS_chr4_0043

398. aldehyde dehydrogenase (acetaldehyde, NADP) (ALDD2y_no_4_fwd)
   H2O + NADP + Acetaldehyde → 2 H+ + NADPH + Acetate  (cytoplasm)
   Genes: PAS_chr4_0470

399. Acetaldehyde condensation (ACALDCD_no_1_fwd)
   2 Acetaldehyde → (R)-Acetoin  (cytoplasm)
   Genes: PAS_chr3_0188

400. aldehyde dehydrogenase (acetaldehyde, NAD) (ALDD2x_no_1_fwd)
   H2O + NAD+ + Acetaldehyde → 2 H+ + NADH + Acetate  (cytoplasm)
   Genes: PAS_chr2-1_0453

401. alcohol dehydrogenase (ethanol) (ALCD2x_no_1_rvs)
   H+ + NADH + Acetaldehyde → NAD+ + Ethanol  (cytoplasm)
   Genes: PAS_chr3_0006

402. alcohol dehydrogenase (ethanol) (ALCD2x_no_1_fwd)
   NAD+ + Ethanol → H+ + NADH + Acetaldehyde  (cytoplasm)
   Genes: PAS_chr3_0006

403. alcohol dehydrogenase (ethanol) (ALCD2x_no_2_rvs)
   H+ + NADH + Acetaldehyde → NAD+ + Ethanol  (cytoplasm)
   Genes: PAS_chr1-1_0357

404. alcohol dehydrogenase (ethanol) (ALCD2x_no_2_fwd)
   NAD+ + Ethanol → H+ + NADH + Acetaldehyde  (cytoplasm)
   Genes: PAS_chr1-1_0357

405. alcohol dehydrogenase (ethanol) (ALCD2x_no_3_rvs)
   H+ + NADH + Acetaldehyde → NAD+ + Ethanol  (cytoplasm)
   Genes: PAS_chr4_0576

406. alcohol dehydrogenase (ethanol) (ALCD2x_no_3_fwd)
   NAD+ + Ethanol → H+ + NADH + Acetaldehyde  (cytoplasm)
   Genes: PAS_chr4_0576

407. pyruvate decarboxylase (PYRDC_no_2_fwd)
   H+ + Pyruvate → CO2 + Acetaldehyde  (cytoplasm)
   Genes: PAS_chr1-1_0394

408. isoleucine transaminase (ILETA_no_1_rvs)
   L-Glutamate + (S)-3-Methyl-2-oxopentanoate → 2-Oxoglutarate + L-Isoleucine  (cytoplasm)
   Genes: PAS_chr4_0248

409. glutamate synthase (NADPH) (GLUSy_no_1_fwd)
   H+ + 2-Oxoglutarate + L-Glutamine + NADPH → 2 L-Glutamate + NADP  (cytoplasm)
   Genes: PAS_chr3_1024

410. leucine transaminase (LEUTA_no_1_rvs)
   L-Glutamate + 4-Methyl-2-oxopentanoate → 2-Oxoglutarate + L-Leucine  (cytoplasm)
   Genes: PAS_chr4_0248

411. L-Kynurenine:2-oxoglutarate aminotransferase (KYNAKGAT_no_1_fwd)
   2-Oxoglutarate + L-Kynurenine → L-Glutamate + 4-(2-Aminophenyl)-2,4-dioxobutanoate  (cytoplasm)
   Genes: PAS_chr3_1132

412. phenylalanine transaminase (PHETA1_no_1_rvs)
   L-Glutamate + Phenylpyruvate → 2-Oxoglutarate + L-Phenylalanine  (cytoplasm)
   Genes: PAS_chr1-4_0608

413. flavanone,2-oxoglutarate:oxygen oxidoreductase (3-hydroxylating) (NARGNHOX_no_1_fwd)
   2-Oxoglutarate + Oxygen + 4',5,7-trihydroxyflavan-4-one → CO2 + Succinate + Dihydrokaempferol  (cytoplasm)
   Genes: PAS_chr3_0366

414. cis-3,4-leucopelargonidin:NADP+ 4-oxidoreductase (ARDENDR_no_1_fwd)
   H+ + NADPH + Dihydrokaempferol → NADP + cis-3,4-Leucopelargonidin  (cytoplasm)
   Genes: PAS_chr3_0014

415. cis-3,4-leucopelargonidin:NADP+ 4-oxidoreductase (ARDENDR_no_2_fwd)
   H+ + NADPH + Dihydrokaempferol → NADP + cis-3,4-Leucopelargonidin  (cytoplasm)
   Genes: PAS_chr3_0446

416. cis-3,4-leucopelargonidin:NADP+ 4-oxidoreductase (ARDENDR_no_3_fwd)
   H+ + NADPH + Dihydrokaempferol → NADP + cis-3,4-Leucopelargonidin  (cytoplasm)
   Genes: PAS_chr3_0447

417. cis-3,4-leucopelargonidin:NADP+ 4-oxidoreductase (ARDENDR_no_4_fwd)
   H+ + NADPH + Dihydrokaempferol → NADP + cis-3,4-Leucopelargonidin  (cytoplasm)
   Genes: PAS_chr3_0448